657317.3 (emmamglass/Bacterial_Pathogens_GENRE_Database): Monoterpenoid biosynthesis
Organism: Agathobacter rectalis M104/1
3 reactions and 1 gene.
The model file names no subsystems; reactions are grouped by the subsystem or pathway that their identifiers have in BiGG, VMH, KEGG or MetaCyc, so a group may be only a fragment of its pathway.

1. (-)-Limonene,NADPH:oxygen oxidoreductase (6-hydroxylating), EC 1.14.13.48
   Limonene + NADPH + O2 + H+ => (-)-trans-Carveol + H2O + NADP  (cytosol)
   Genes: ag:AAC25032

2. Carveol Dehydrogenase, EC 1.1.1.243
   NADP + (-)-trans-Carveol <=> Carvol + NADPH + H+  (cytosol)
   Genes: ag:AAC25032

3. (-)-Limonene,NADPH:oxygen oxidoreductase (7-hydroxylating), EC 1.14.13.49
   NADPH + O2 + H+ + Limonene => Perillyl alcohol + H2O + NADP  (cytosol)
   Genes: ag:AAC25032